Benzoxazinoid biosynthesis in Aromatoleum aromaticum (strain EbN1)
Subsystem of Path2Models BMID000000141330, a genome-scale metabolic model of Aromatoleum aromaticum (strain EbN1). It holds 1 reaction and 4 genes.
The model assigns no subsystems; reactions are grouped by the KEGG pathway of their KEGG reaction, so a group may be only a fragment of its pathway. Arrows are two-way because the pipeline did not curate directions.

- indole + D-glyceraldehyde 3-phosphate <-> (1S,2R)-1-C-(indol-3-yl)glycerol 3-phosphate(2-) in the intracellular. (1S,2R)-1-C-(indol-3-yl)glycerol 3-phosphate D-glyceraldehyde-3-phosphate-lyase (EC 4.1.2.8, 4.2.1.20), encoded by ebA4776 or MetaCyc_GJTA_2352_MONOMER or MetaCyc_GJTA_2738_MONOMER or MetaCyc_GJTA_2739_MONOMER.

Genes: ebA4776, MetaCyc_GJTA_2352_MONOMER, MetaCyc_GJTA_2738_MONOMER, MetaCyc_GJTA_2739_MONOMER